(R)-cysteate degradation in an organism or community that the file does not name
Subsystem of GCA_010120595.1 (dienerlab/2026_strain_course), a genome-scale metabolic model of an organism or community that the file does not name. It holds 7 reactions and 2 genes.

1. L-Aspartate:2-oxoglutarate aminotransferase (rxn00260_c0), EC 2.6.1.1, 2.6.1.57, 2.6.1.27
   2-Oxoglutarate + L-Aspartate <-> L-Glutamate + Oxaloacetate  (cytosol)
   Genes: CP038020_1_1385 or CP038020_1_433
   KEGG R00355; MetaNetX MNXR96079

2. L-Phenylalanine:2-oxoglutarate aminotransferase (rxn00493_c0), EC 2.6.1.1, 2.6.1.57, 2.6.1.27
   2-Oxoglutarate + L-Phenylalanine <-> L-Glutamate + Phenylpyruvate  (cytosol)
   Genes: CP038020_1_1385 or CP038020_1_433
   MetaNetX MNXR102631

3. L-Tyrosine:2-oxoglutarate aminotransferase (rxn00527_c0), EC 2.6.1.1, 2.6.1.57, 2.6.1.27
   2-Oxoglutarate + L-Tyrosine <-> L-Glutamate + p-hydroxyphenylpyruvate  (cytosol)
   Genes: CP038020_1_1385 or CP038020_1_433
   KEGG R00734; MetaNetX MNXR105000

4. L-Cysteine:2-oxoglutarate aminotransferase (rxn00647_c0), EC 2.6.1.1, 2.6.1.57, 2.6.1.27
   2-Oxoglutarate + L-Cysteine <-> L-Glutamate + Mercaptopyruvate  (cytosol)
   Genes: CP038020_1_1385 or CP038020_1_433
   KEGG R00895, R00896; MetaNetX MNXR96990

5. L-Cysteate:2-oxoglutarate aminotransferase (rxn01757_c0), EC 2.6.1.1, 2.6.1.57, 2.6.1.27
   2-Oxoglutarate + L-Cysteate <-> L-Glutamate + 3-Sulfopyruvate  (cytosol)
   Genes: CP038020_1_1385 or CP038020_1_433
   KEGG R02433; MetaNetX MNXR95161

6. 3-Sulfino-L-alanine:2-oxoglutarate aminotransferase (rxn01906_c0), EC 2.6.1.1, 2.6.1.57, 2.6.1.27
   2-Oxoglutarate + 3-Sulfinoalanine <-> L-Glutamate + 3-Sulfinopyruvate  (cytosol)
   Genes: CP038020_1_1385 or CP038020_1_433
   KEGG R02619; MetaNetX MNXR107620

7. L-erythro-4-Hydroxyglutamate:2-oxoglutarate aminotransferase (rxn15507_c0), EC 2.6.1.1, 2.6.1.57, 2.6.1.27
   2-Oxoglutarate + (2S,4R)-2-amino-4-hydroxypentanedioate <-> L-Glutamate + (2R)-2-hydroxy-4-oxopentanedioate  (cytosol)
   Genes: CP038020_1_1385 or CP038020_1_433